phytyl diphosphate biosynthesis in Clostridium botulinum A2 str. Kyoto
Subsystem of 536232.3 (emmamglass/PATHGENN), a genome-scale metabolic model of Clostridium botulinum A2 str. Kyoto. It holds 3 reactions and 1 gene.
The model file names no subsystems; reactions are grouped by the subsystem or pathway that their identifiers have in BiGG, VMH, KEGG or MetaCyc, so a group may be only a fragment of its pathway.
The model names genes by KEGG entries, such as aoe:Clos_1275. These are probably homologs, not this organism's own genes.

- NADPH + H+ + Geranylgeranyl diphosphate <=> Dihydrogeranylgeranyl diphosphate + NADP in the cytosol. RXN-7658 (EC 1.3.1.-), encoded by aoe:Clos_1275.
- NADPH + H+ + Dihydrogeranylgeranyl diphosphate <=> NADP + Tetrahydrogeranylgeranyl diphosphate in the cytosol. RXN-7659 (EC 1.3.1.-), encoded by aoe:Clos_1275.
- Tetrahydrogeranylgeranyl diphosphate + NADPH + H+ <=> Phytyl diphosphate + NADP in the cytosol. RXN-7660 (EC 1.3.1.-), encoded by aoe:Clos_1275.